Roseibium_suaedae (AuReMe/HoloInteract): aerobic respiration II (cytochrome c) (yeast)
Organism: Roseibium suaedae
4 reactions and 23 genes.

- a ubiquinol [cytosol] + 2 an oxidized c-type cytochrome [extracellular] -> 2 H+ [extracellular] + a ubiquinone [cytosol] + 2 a reduced c-type cytochrome [extracellular]. ubiquinol-cytochrome c reductase iron-sulfur subunit, encoded by BUA94_RS11525.
- 8 H+ [cytosol] + dioxygen [cytosol] + 4 a reduced c-type cytochrome [extracellular] -> 4 H+ [extracellular] + 2 H2O [cytosol] + 4 an oxidized c-type cytochrome [extracellular]. cytochrome-c oxidase, encoded by (BUA94_RS03170) or (BUA94_RS04565) or (BUA94_RS03190) or (BUA94_RS04555) or (BUA94_RS03175) or (BUA94_RS20000) or (BUA94_RS04560) or (BUA94_RS04550) or (BUA94_RS13155).
- a ubiquinone + NADH + H+ -> a ubiquinol + NAD+ in the cytosol. NADH dehydrogenase (ubiquinone), encoded by (BUA94_RS21690) or (BUA94_RS21655) or (BUA94_RS21685) or (BUA94_RS21645) or (BUA94_RS21695) or (BUA94_RS21680) or (BUA94_RS21700) or (BUA94_RS21660) or (BUA94_RS05375) or (BUA94_RS21705) or (BUA94_RS21670).
- a ubiquinone + succinate -> a ubiquinol + fumarate in the cytosol. succinate dehydrogenase, cytochrome b556 subunit, encoded by (BUA94_RS00795) or (BUA94_RS00815).

Genes: BUA94_RS11525, BUA94_RS03170, BUA94_RS04565, BUA94_RS03190, BUA94_RS04555, BUA94_RS03175, BUA94_RS20000, BUA94_RS04560, BUA94_RS04550, BUA94_RS13155, BUA94_RS21690, BUA94_RS21655, BUA94_RS21685, BUA94_RS21645, BUA94_RS21695, BUA94_RS21680, BUA94_RS21700, BUA94_RS21660, BUA94_RS05375, BUA94_RS21705, BUA94_RS21670, BUA94_RS00795, BUA94_RS00815